AGORA2 Staphylococcus aureus M1286: Thiamine metabolism
Organism: Staphylococcus aureus M1286
12 reactions and 9 genes.

1. 4-amino-5-hydroxymethyl-2-methylpyrimidine synthetase (AHMMPS)
   5-amino-1-(5-phospho-D-ribosyl)imidazole + H2O -> 4-Amino-5-hydroxymethyl-2-methylpyrimidine + glycolaldehyde + 0.5 O2 + phosphate  (cytosol)

2. hydroxymethylpyrimidine kinase (ATP) (HMPK1), EC 2.7.1.49
   4-Amino-5-hydroxymethyl-2-methylpyrimidine + ATP -> 4-Amino-2-methyl-5-phosphomethylpyrimidine + ADP + H+  (cytosol)
   Genes: WWK_RS06620

3. phosphomethylpyrimidine kinase (PMPK), EC 2.7.4.7
   4-Amino-2-methyl-5-phosphomethylpyrimidine + ATP -> 2-Methyl-4-amino-5-hydroxymethylpyrimidine diphosphate + ADP  (cytosol)
   Genes: 1169273.3.1979_18.peg

4. thiamine-phosphate diphosphorylase (TMPPP), EC 2.5.1.3
   2-Methyl-4-amino-5-hydroxymethylpyrimidine diphosphate + 4-Methyl-5-(2-phosphoethyl)-thiazole + H+ -> Diphosphate + Thiamin monophosphate  (cytosol)
   Genes: WWK_RS06610

5. Thiamin Phosphatase (THMP), EC 3.1.3.1, 3.1.3.100, 3.1.3.2
   H2O + Thiamin monophosphate -> phosphate + Thiamin  (cytosol)

6. Thiamin Pyrophosphokinase (Ec 2.7.6.2) (TMDPK)
   ATP + Thiamin -> AMP + H+ + Thiamine diphosphate  (cytosol)
   Genes: WWK_RS13400

7. thiaminase (TMN), EC 3.5.99.2
   H2O + Thiamin -> 4-Amino-5-hydroxymethyl-2-methylpyrimidine + 4-Methyl-5-(2-hydroxyethyl)-thiazole + H+  (cytosol)
   Genes: WWK_RS06625

8. hydroxyethylthiazole kinase (HETZK), EC 2.7.1.50
   4-Methyl-5-(2-hydroxyethyl)-thiazole + ATP -> 4-Methyl-5-(2-phosphoethyl)-thiazole + ADP + H+  (cytosol)
   Genes: WWK_RS06615

9. Thiamine-phosphate diphosphorylase (TMPPP_1)
   2-Methyl-4-amino-5-hydroxymethylpyrimidine diphosphate + 4-Methyl-5-[2-(phosphonooxy)ethyl]-1,3-thiazole-2-carboxylate + 2 H+ <-> CO2 + Diphosphate + Thiamin monophosphate  (cytosol)
   Genes: 1169273.3.1977_5.peg

10. 4-amino-2-methyl-5-phosphomethylpyrimidine synthetase (AMPMS2)
   5-amino-1-(5-phospho-D-ribosyl)imidazole + H2O + NAD+ -> 4-Amino-2-methyl-5-phosphomethylpyrimidine + 2 Formate + 3 H+ + NADH  (cytosol)

11. tRNA uracil 4-sulfurtransferase (THII)
   Adenylyl-[ThiS protein] + S-sulfanylcysteine-[IscS protein] + NADPH <-> AMP + HS-[IscS protein] + NADP+ + Thiocarboxy-[ThiS protein]  (cytosol)
   Genes: 1169273.3.1605_21.peg

12. thiazole phosphate synthesis (THZPSN)
   ATP + L-cysteine + 1-deoxy-D-xylulose 5-phosphate + L-tyrosine -> 4-Hydroxy-benzyl alcohol + 4-Methyl-5-(2-phosphoethyl)-thiazole + L-alanine + AMP + CO2 + H2O + H+ + Diphosphate  (cytosol)
   Genes: unknown gene and WWK_RS15365 and unknown genes